Generated by homology with MetaCyc database (JunGeng/Microbiota-D3): chorismate biosynthesis from 3-dehydroquinate
Organism: Streptococcus sp. M143
4 reactions and 4 genes.

1. 3-dehydroquinate dehydratase, EC 4.2.1.10
   3-dehydroquinate ⇌ 3-dehydroshikimate + H2O  (system)
   Genes: WP_000780374.1
   Rhea 21099; KEGG R03084

2. shikimate dehydrogenase, EC 1.1.1.282
   NAD(P)+ + shikimate → 3-dehydroshikimate + NADH-P-OR-NOP + H+  (system)
   Genes: WP_000762490.1
   Rhea 17744; KEGG R06847

3. 5-enolpyruvoylshikimate-3-phosphate synthase;3-phosphoshikimate 1-carboxyvinyltransferase, EC 2.5.1.19
   phosphoenolpyruvate + shikimate 3-phosphate ⇌ 5-enolpyruvoyl-shikimate 3-phosphate + phosphate  (system)
   Genes: WP_000769884.1
   Rhea 21259; KEGG R03460

4. chorismate synthase, EC 4.2.3.5
   5-enolpyruvoyl-shikimate 3-phosphate → chorismate + phosphate  (system)
   Genes: WP_001269881.1
   Rhea 21021; KEGG R01714

Genes: WP_001269881.1, WP_000780374.1, WP_000762490.1, WP_000769884.1